Glycine, serine, alanine and threonine metabolism in an organism or community that the file does not name
Subsystem of recon2 (opencobra/cobratoolbox), a genome-scale metabolic model of an organism or community that the file does not name. It holds 37 reactions and 25 genes.

1. Aminoacetone:oxygen oxidoreductase(deaminating)(flavin-containing), EC 1.4.3.21, 1.4.3.4, 1.4.3.6
   ammonioacetone + H2O + dioxygen → hydrogen peroxide + methylglyoxal + ammonium  (cytosol)
   Genes: HGNC:550

2. choline dehydrogenase (FAD acceptor), mitochondrial, EC 1.1.99.1
   choline + FAD → betaine aldehyde + FADH2(2-)  (mitochondrion)
   Genes: HGNC:24288

3. betaine-aldehyde dehydrogenase, mitochondrial, EC 1.2.1.8
   betaine aldehyde + H2O + NAD(1-) → glycine betaine + 2 H+ + NADH(2-)  (mitochondrion)

4. glycine-cleavage complex (lipoamide), mitochondrial, EC 1.8.1, 1.8.1.4
   dihydrolipoamide + NAD(1-) ⇌ H+ + lipoamide + NADH(2-)  (mitochondrion)
   Genes: HGNC:2898 and HGNC:4208 and HGNC:4313 and HGNC:473

5. glycine-cleavage complex (lipoamide), mitochondrial, EC 1.4.4.2
   glycine + H+ + lipoamide ⇌ S(8)-aminomethyldihydrolipoamide + CO2  (mitochondrion)
   Genes: HGNC:2898 and HGNC:4208 and HGNC:4313 and HGNC:473

6. glycine-cleavage system (lipoamide) irreversible, mitochondrial, EC 2.1.2.10
   S(8)-aminomethyldihydrolipoamide + (6S)-5,6,7,8-tetrahydrofolate(2-) → dihydrolipoamide + (6R)-5,10-methylenetetrahydrofolate(2-) + ammonium  (mitochondrion)
   Genes: HGNC:2898 and HGNC:4208 and HGNC:4313 and HGNC:473

7. glycine hydroxymethyltransferase, reversible, mitochondrial, EC 2.1.2.1
   L-serine + (6S)-5,6,7,8-tetrahydrofolate(2-) ⇌ glycine + H2O + (6R)-5,10-methylenetetrahydrofolate(2-)  (mitochondrion)
   Genes: HGNC:10850 or HGNC:10852

8. 5-aminolevulinate synthase, EC 2.3.1.37
   glycine + H+ + succinyl-CoA(5-) → 5-aminolevulinic acid + CO2 + coenzyme A(4-)  (mitochondrion)
   Genes: HGNC:396 or HGNC:397 or HGNC:4188

9. glycine C-acetyltransferase, EC 2.3.1.29, 2.3.1.37
   acetyl-CoA(4-) + glycine ⇌ L-2-amino-3-oxobutanoic acid + coenzyme A(4-)  (mitochondrion)
   Genes: HGNC:4188

10. L-2-amino-3-oxobutanoate decarboxylation, mitochondrial  (spontaneous), EC 1.1.1.381
   L-2-amino-3-oxobutanoic acid + H+ → ammonioacetone + CO2  (mitochondrion)

11. RE2111
   3-methylbut-2-enoyl-CoA(4-) + glycine ⇌ 3-methylcrotonyl glycine + coenzyme A(4-) + H+  (mitochondrion)
   Genes: HGNC:13734

12. RE2117
   arachidonoyl-CoA(4-) + glycine ⇌ N-arachidonoylglycinate + coenzyme A(4-) + H+  (mitochondrion)
   Genes: HGNC:13734

13. RE2427, EC 2.3.1.13
   glycine + isovaleryl-CoA(4-) ⇌ N-isovalerylglycine + coenzyme A(4-) + H+  (mitochondrion)
   Genes: HGNC:13734

14. RE2428
   2-methylbutanoyl-CoA(4-) + glycine ⇌ 2-methylbutyrylglycine + coenzyme A(4-) + H+  (mitochondrion)
   Genes: HGNC:13734

15. RE2429
   glycine + isobutyryl-CoA(4-) ⇌ N-isobutyrylglycine + coenzyme A(4-) + H+  (mitochondrion)
   Genes: HGNC:13734

16. glycine-cleavage complex (lipoylprotein), mitochondrial, EC 1.4.4.2
   glycine + Lipoylprotein ⇌ S-Aminomethyldihydrolipoylprotein + CO2  (mitochondrion)
   Genes: HGNC:2898 and HGNC:4208 and HGNC:4313 and HGNC:473

17. glycine-cleavage complex (lipoylprotein) irreversible, mitochondrial, EC 2.1.2.10
   S-Aminomethyldihydrolipoylprotein + H+ + (6S)-5,6,7,8-tetrahydrofolate(2-) → Dihydrolipoylprotein + (6R)-5,10-methylenetetrahydrofolate(2-) + ammonium  (mitochondrion)
   Genes: HGNC:2898 and HGNC:4208 and HGNC:4313 and HGNC:473

18. glycine-cleavage complex (lipoylprotein), mitochondrial, EC 1.8.1.4
   Dihydrolipoylprotein + NAD(1-) ⇌ H+ + Lipoylprotein + NADH(2-)  (mitochondrion)
   Genes: HGNC:2898 and HGNC:4208 and HGNC:4313 and HGNC:473

19. glycine synthase Nitrogen metabolism EC:2.1.2.10
   CO2 + (6R)-5,10-methylenetetrahydrofolate(2-) + NADH(2-) + ammonium → glycine + NAD(1-) + (6S)-5,6,7,8-tetrahydrofolate(2-)  (mitochondrion)
   Genes: HGNC:4313 and HGNC:473 and HGNC:2898 and HGNC:4208

20. dimethylglycine dehydrogenase, mitochondrial
   N,N-dimethylglycine + FAD + H2O → FADH2(2-) + formaldehyde + sarcosine  (mitochondrion)
   Genes: HGNC:24475

21. phosphoglycerate dehydrogenase, EC 1.1.1.95
   3-phosphonato-D-glycerate(3-) + NAD(1-) → 3-phosphonatooxypyruvate(3-) + H+ + NADH(2-)  (cytosol)
   Genes: HGNC:8923

22. phosphoserine transaminase, EC 2.6.1.52
   3-phosphonatooxypyruvate(3-) + L-glutamate(1-) → 2-oxoglutarate(2-) + O-phospho-L-serine  (cytosol)
   Genes: HGNC:19129

23. phosphoserine phosphatase (L-serine), EC 3.1.3.3
   H2O + O-phospho-L-serine → phosphate + L-serine  (cytosol)
   Genes: HGNC:9577

24. glycine hydroxymethyltransferase, reversible, EC 2.1.2.1
   L-serine + (6S)-5,6,7,8-tetrahydrofolate(2-) ⇌ glycine + H2O + (6R)-5,10-methylenetetrahydrofolate(2-)  (cytosol)
   Genes: HGNC:10850

25. glycine N-methyltransferase, EC 2.1.1.156, 2.1.1.162, 2.1.1.20
   S-adenosyl-L-methionine + glycine → S-adenosyl-L-homocysteine + H+ + sarcosine  (cytosol)
   Genes: HGNC:4415

26. L-Serine hydro-lyase, EC 4.3.1.17
   L-serine → 2-aminoacrylic acid + H2O  (cytosol)
   Genes: HGNC:10691

27. 2-Aminoacrylate hydrolysis, EC 4.3.1.17
   2-aminoacrylic acid + H2O → ammonium + pyruvate  (cytosol)
   Genes: HGNC:10691

28. L-Serine:pyruvate aminotransferase Glycine, serine and threonine metabolism EC:2.6.1.51
   pyruvate + L-serine → L-alanine + 3-hydroxypyruvate  (cytosol)
   Genes: HGNC:341

29. p-cumic alcohol:NAD+ oxidoreductase Glycine, serine and threonine metabolism EC:1.2.1.8
   betaine aldehyde + H2O + NAD(1-) ⇌ glycine betaine + 2 H+ + NADH(2-)  (cytosol)
   Genes: HGNC:877

30. betaine-homocysteine S-methyltransferase, EC 2.1.1.5
   glycine betaine + L-homocysteine → N,N-dimethylglycine + L-methionine  (cytosol)
   Genes: HGNC:1047 or HGNC:1048

31. p-Cumic alcohol:NADP+ oxidoreductase Glycine, serine and threonine metabolism EC:1.2.1.8
   betaine aldehyde + H2O + NADP(3-) ⇌ glycine betaine + 2 H+ + NADPH(4-)  (cytosol)
   Genes: HGNC:877

32. sarcosine oxidase, peroxisomal, EC 1.5.3.1
   H2O + dioxygen + sarcosine → formaldehyde + glycine + hydrogen peroxide  (peroxisome)
   Genes: HGNC:17804

33. glycine oxidase, perixosomal, EC 1.4.3.19, 1.4.3.3
   glycine + H2O + dioxygen → glyoxylate + hydrogen peroxide + ammonium  (peroxisome)

34. serine-pyruvate aminotransferase (irreversible), peroxisomal, EC 2.6.1.51
   pyruvate + L-serine → L-alanine + 3-hydroxypyruvate  (peroxisome)
   Genes: HGNC:341

35. threonine synthase, EC 4.2.3.1
   H2O + O-phosphonato-L-homoserine(2-) → phosphate + L-threonine  (cytosol)
   Genes: HGNC:26160

36. L-threonine deaminase, EC 4.3.1.19
   L-threonine → 2-oxobutanoate + ammonium  (cytosol)
   Genes: HGNC:10691 or HGNC:30404

37. 2-Oxobutanoate dehydrogenase, cytosolic
   2-oxobutanoate + coenzyme A(4-) + NAD(1-) → CO2 + NADH(2-) + propionyl-CoA(4-)  (cytosol)